Glycine, serine, alanine, and threonine metabolism in Cutibacterium acnes HL059PA1
Subsystem of AGORA2 Cutibacterium acnes HL059PA1, a genome-scale metabolic model of Cutibacterium acnes HL059PA1, version 2.01. It holds 17 reactions and 26 genes.

- L-aspartate + ATP → 4-Phospho-L-aspartate + ADP in the cytosol. aspartate kinase, irreversible, encoded by 765091.3.543.peg.
- L-Aspartate 4-semialdehyde + Nicotinamide adenine dinucleotide phosphate + hydrogenphosphate ⇌ 4-Phospho-L-aspartate + proton + Nicotinamide adenine dinucleotide phosphate - reduced in the cytosol. aspartate-semialdehyde dehydrogenase (EC 1.2.1.11), encoded by 765091.3.1790_2.peg.
- Choline + Nicotinamide adenine dinucleotide → betaine aldehyde + proton + Nicotinamide adenine dinucleotide - reduced in the cytosol. choline dehydrogenase (EC 1.1.1.-, 1.1.1.1), encoded by HMPREF9589_RS10140 or HMPREF9589_RS01735 or WP_002520084.1 or WP_002515577.1 or HMPREF9589_RS06350 or HMPREF9589_RS04170.
- L-homoserine + Nicotinamide adenine dinucleotide ⇌ L-Aspartate 4-semialdehyde + proton + Nicotinamide adenine dinucleotide - reduced in the cytosol. homoserine dehydrogenase (NADH) (EC 1.1.1.3), encoded by 765091.3.836.peg.
- L-homoserine + Nicotinamide adenine dinucleotide phosphate ⇌ L-Aspartate 4-semialdehyde + proton + Nicotinamide adenine dinucleotide phosphate - reduced in the cytosol. homoserine dehydrogenase (NADPH) (EC 1.1.1.3), encoded by 765091.3.836.peg.
- ATP + L-homoserine → ADP + proton + O-phosphonato-L-homoserine(2-) in the cytosol. homoserine kinase (EC 2.7.1.39), encoded by 765091.3.838_6.peg.
- Water + O-phosphonato-L-homoserine(2-) → hydrogenphosphate + L-threonine in the cytosol. Threonine Synthase (EC 4.2.3.1), encoded by 765091.3.837.peg.
- Nicotinamide adenine dinucleotide + L-threonine → L-2-amino-3-oxobutanoic acid + proton + Nicotinamide adenine dinucleotide - reduced in the cytosol. L-threonine dehydrogenase (EC 1.1.1.103), encoded by 765091.3.1869.peg.
- Acetyl-CoA + Glycine ⇌ L-2-amino-3-oxobutanoic acid + Coenzyme A in the cytosol. glycine C-acetyltransferase (EC 2.3.1.29), encoded by 765091.3.1870_4.peg.
- Water + proton + O-Carbamoyl-L-serine ⇌ Carbon dioxide + 2 Ammonium + Pyruvate in the cytosol. O-carbamoyl-L-serine ammonia-lyase (decarboxylating; pyruvate-forming), encoded by WP_075261035.1.
- 3-Phospho-D-glycerate + Nicotinamide adenine dinucleotide ⇌ 3-phosphonatooxypyruvate(3-) + proton + Nicotinamide adenine dinucleotide - reduced in the cytosol. 3-Phospho-D-glycerateNAD+ 2-oxidoreductase (EC 1.1.1.95), encoded by 765091.3.821.peg or 765091.3.84.peg.
- 3-phosphonatooxypyruvate(3-) + L-glutamate → 2-Oxoglutarate + O-Phospho-L-serine in the cytosol. Phosphoserine Transaminase (EC 2.6.1.52), encoded by 765091.3.1958_2.peg.
- Water + O-Phospho-L-serine → hydrogenphosphate + L-serine in the cytosol. Phosphoserine Phosphatase (L-Serine) (EC 3.1.3.3), encoded by 765091.3.183_4.peg.
- L-serine + 5,6,7,8-Tetrahydrofolate ⇌ Glycine + Water + 5,10-Methylenetetrahydrofolate in the cytosol. Glycine Hydroxymethyltransferase, Reversible (EC 2.1.2.1), encoded by 765091.3.1840.peg.
- Glycine + proton + Lipoylprotein → S-Aminomethyldihydrolipoylprotein + Carbon dioxide in the cytosol. glycine-cleavage complex (EC 1.4.4.2), encoded by HMPREF9589_RS04795.
- S-Aminomethyldihydrolipoylprotein + 5,6,7,8-Tetrahydrofolate → Dihydrolipolprotein + 5,10-Methylenetetrahydrofolate + Ammonium in the cytosol. glycine cleavage complex (EC 2.1.2.10), encoded by (HMPREF9589_RS04805 and (HMPREF9589_RS06400 or HMPREF9589_RS04800)) or (HMPREF9589_RS00385 or WP_002515979.1).
- Dihydrolipolprotein + Nicotinamide adenine dinucleotide → proton + Lipoylprotein + Nicotinamide adenine dinucleotide - reduced in the cytosol. glycine-cleavage complex (EC 1.8.1.4), encoded by HMPREF9589_RS00270 or (HMPREF9589_RS04795 and (HMPREF9589_RS06400 or HMPREF9589_RS04800)) or (unknown gene and (HMPREF9589_RS06400 or HMPREF9589_RS04800) and unknown gene).